Biosynthesis of cofactors - Acinetobacter thermotolerans
KEGG pathway atv01240
Organism: Acinetobacter thermotolerans (Prokaryotes > Bacteria > other Gammaproteobacteria > Acinetobacter)
Projected from a reference pathway through KEGG orthologs, so not all of it need apply to this organism.
Only part of this genome's gene assignments is listed here.
Class: Pathway map

[Heme biosynthesis, plants and bacteria, glutamate => heme (module M00121, complete in this genome)]
Step 1: L-Glutamate => L-Glutamyl-tRNA(Glu). tRNA(Glu) + L-Glutamate + ATP <=> L-Glutamyl-tRNA(Glu) + Diphosphate + AMP (R05578, EC 6.1.1.17). Catalysed by glutamyl-tRNA synthetase: gltX (ABEF79_14245).
Step 2: L-Glutamyl-tRNA(Glu) => (S)-4-Amino-5-oxopentanoate. L-Glutamyl-tRNA(Glu) + NADPH + H+ <=> (S)-4-Amino-5-oxopentanoate + tRNA(Glu) + NADP+ (R04109, EC 1.2.1.70). Catalysed by glutamyl-tRNA reductase: hemA (ABEF79_04155).
Step 3: (S)-4-Amino-5-oxopentanoate => 5-Aminolevulinate. 5-Aminolevulinate <=> (S)-4-Amino-5-oxopentanoate (R02272, EC 5.4.3.8). Catalysed by glutamate-1-semialdehyde 2,1-aminomutase: hemL (ABEF79_09790).
Step 4: 5-Aminolevulinate => Porphobilinogen. 2 5-Aminolevulinate <=> Porphobilinogen + 2 H2O (R00036, EC 4.2.1.24). Catalysed by porphobilinogen synthase: hemB (ABEF79_12095).
Step 5: Porphobilinogen => Hydroxymethylbilane. 4 Porphobilinogen + H2O <=> Hydroxymethylbilane + 4 Ammonia (R00084, EC 2.5.1.61). Catalysed by hydroxymethylbilane synthase: hemC (ABEF79_01270).
Step 6: Hydroxymethylbilane => Uroporphyrinogen III. Reaction R03165.
Step 7: Uroporphyrinogen III => Coproporphyrinogen III. Uroporphyrinogen III <=> Coproporphyrinogen III + 4 CO2 (R03197, EC 4.1.1.37). Catalysed by uroporphyrinogen decarboxylase: hemE (ABEF79_10810).
Step 8: Coproporphyrinogen III => Protoporphyrinogen IX. Coproporphyrinogen III + Oxygen <=> Protoporphyrinogen IX + 2 CO2 + 2 H2O (R03220, EC 1.3.3.3). Catalysed by coproporphyrinogen III oxidase: hemF (ABEF79_13820). Alternatively: Coproporphyrinogen III + 2 S-Adenosyl-L-methionine <=> Protoporphyrinogen IX + 2 CO2 + 2 L-Methionine + 2 5'-Deoxyadenosine (R06895, EC 1.3.98.3). Catalysed by oxygen-independent coproporphyrinogen III oxidase: hemN (ABEF79_13815).
Step 9: Protoporphyrinogen IX => Protoporphyrin. Protoporphyrinogen IX + 3 Acceptor <=> Protoporphyrin + 3 Reduced acceptor (R12605, EC 1.3.99.-). Catalysed by protoporphyrinogen IX oxidase: hemJ (ABEF79_12305).
Step 10: Protoporphyrin => Heme. Protoporphyrin + Fe2+ <=> Heme + 2 H+ (R00310, EC 4.98.1.1). Catalysed by protoporphyrin/coproporphyrin ferrochelatase: hemH (ABEF79_01690).

[Pyrimidine ribonucleotide biosynthesis, UMP => UDP/UTP,CDP/CTP (module M00052, complete in this genome)]
Step 1: UMP <=> UDP. ATP + UMP <=> ADP + UDP (R00158, EC 2.7.4.22). Catalysed by uridylate kinase: pyrH (ABEF79_09375).
Step 2: UDP <=> UTP. ATP + UDP <=> ADP + UTP (R00156, EC 2.7.4.6). Catalysed by nucleoside-diphosphate kinase: ndk (ABEF79_02540).
Step 3: UTP => CTP. ATP + UTP + Ammonia <=> ADP + Orthophosphate + CTP (R00571, EC 6.3.4.2). Catalysed by CTP synthase: ABEF79_08360. Alternatively: ATP + UTP + L-Glutamine + H2O <=> ADP + Orthophosphate + CTP + L-Glutamate (R00573, EC 6.3.4.2). Catalysed by CTP synthase: ABEF79_08360.
Step 4: CTP <=> CDP. ATP + CDP <=> ADP + CTP (R00570, EC 2.7.4.6). Catalysed by nucleoside-diphosphate kinase: ndk.

[Pimeloyl-ACP biosynthesis, BioC-BioH pathway, malonyl-ACP => pimeloyl-ACP (module M00572, complete in this genome)]
Step 1: Malonyl-[acyl-carrier protein] => Malonyl-[acp] methyl ester. S-Adenosyl-L-methionine + Malonyl-[acyl-carrier protein] <=> S-Adenosyl-L-homocysteine + Malonyl-[acp] methyl ester (R09543, EC 2.1.1.197). Catalysed by malonyl-CoA O-methyltransferase: bioC (ABEF79_11950).
Step 2: Malonyl-[acp] methyl ester => 3-Ketoglutaryl-[acp] methyl ester. Reaction R10115.
Step 3: 3-Ketoglutaryl-[acp] methyl ester => 3-Hydroxyglutaryl-[acp] methyl ester. 3-Ketoglutaryl-[acp] methyl ester + NADPH + H+ <=> 3-Hydroxyglutaryl-[acp] methyl ester + NADP+ (R10116, EC 1.1.1.100). Catalysed by 3-oxoacyl-[acyl-carrier protein] reductase: ABEF79_06515.
Step 4: 3-Hydroxyglutaryl-[acp] methyl ester => Enoylglutaryl-[acp] methyl ester. 3-Hydroxyglutaryl-[acp] methyl ester <=> Enoylglutaryl-[acp] methyl ester + H2O (R10117, EC 4.2.1.59). Catalysed by 3-hydroxyacyl-[acyl-carrier-protein] dehydratase: fabZ (ABEF79_09330).
Step 5: Enoylglutaryl-[acp] methyl ester => Glutaryl-[acp] methyl ester. Reaction R10118.
Step 6: Glutaryl-[acp] methyl ester => 3-Ketopimeloyl-[acp] methyl ester. Reaction R10119.
Step 7: 3-Ketopimeloyl-[acp] methyl ester => 3-Hydroxypimeloyl-[acp] methyl ester. 3-Ketopimeloyl-[acp] methyl ester + NADPH + H+ <=> 3-Hydroxypimeloyl-[acp] methyl ester + NADP+ (R10120, EC 1.1.1.100). Catalysed by 3-oxoacyl-[acyl-carrier protein] reductase: ABEF79_06515.
Step 8: 3-Hydroxypimeloyl-[acp] methyl ester => Enoylpimeloyl-[acp] methyl ester. 3-Hydroxypimeloyl-[acp] methyl ester <=> Enoylpimeloyl-[acp] methyl ester + H2O (R10121, EC 4.2.1.59). Catalysed by 3-hydroxyacyl-[acyl-carrier-protein] dehydratase: fabZ.
Step 9: Enoylpimeloyl-[acp] methyl ester => Pimeloyl-[acyl-carrier protein] methyl ester. Reaction R10122.
Step 10: Pimeloyl-[acyl-carrier protein] methyl ester => Pimeloyl-[acyl-carrier protein]. Reaction R09725.

[Lipoic acid biosynthesis, plants and bacteria, octanoyl-ACP => dihydrolipoyl-E2/H (module M00881, complete in this genome)]
Step 1: Octanoyl-[acp] => [Lipoyl-carrier protein E2]-N6-octanoyl-L-lysine. Octanoyl-[acp] + Lipoyl-carrier protein E2 <=> [Lipoyl-carrier protein E2]-N6-octanoyl-L-lysine + Acyl-carrier protein (R12427, EC 2.3.1.181). Catalysed by lipoyl(octanoyl) transferase: lipB (ABEF79_04020).
Step 2: [Lipoyl-carrier protein E2]-N6-octanoyl-L-lysine => Enzyme N6-(dihydrolipoyl)lysine. [Lipoyl-carrier protein E2]-N6-octanoyl-L-lysine + [Fe-S] cluster scaffold protein carrying a [4Fe-4S]2+ cluster + 2 S-Adenosyl-L-methionine + 2 Reduced [2Fe-2S] ferredoxin + 8 H+ <=> Enzyme N6-(dihydrolipoyl)lysine + [Fe-S] cluster scaffold protein + 2 Hydrogen sulfide + 4 Fe2+ + 2 L-Methionine + 2 5'-Deoxyadenosine + 2 Oxidized [2Fe-2S] ferredoxin (R12423, EC 2.8.1.8). Catalysed by lipoyl synthase: lipA (ABEF79_10655), lipA (ABEF79_16435).
Step 3: From the substrate of step 1: Octanoyl-[acp] => [Glycine cleavage system H]-N6-octanoyl-L-lysine. Octanoyl-[acp] + Glycine cleavage system H <=> [Glycine cleavage system H]-N6-octanoyl-L-lysine + Acyl-carrier protein (R12428, EC 2.3.1.181). Catalysed by lipoyl(octanoyl) transferase: lipB.
Step 4: [Glycine cleavage system H]-N6-octanoyl-L-lysine => Dihydrolipoylprotein. [Glycine cleavage system H]-N6-octanoyl-L-lysine + [Fe-S] cluster scaffold protein carrying a [4Fe-4S]2+ cluster + 2 S-Adenosyl-L-methionine + 2 Reduced [2Fe-2S] ferredoxin + 8 H+ <=> Dihydrolipoylprotein + [Fe-S] cluster scaffold protein + 2 Hydrogen sulfide + 4 Fe2+ + 2 L-Methionine + 2 5'-Deoxyadenosine + 2 Oxidized [2Fe-2S] ferredoxin (R12424, EC 2.8.1.8). Catalysed by lipoyl synthase: lipA.

[Adenine ribonucleotide biosynthesis, IMP => ADP,ATP (module M00049, complete in this genome)]
Step 1: IMP => N6-(1,2-Dicarboxyethyl)-AMP. Reaction R01135.
Step 2: N6-(1,2-Dicarboxyethyl)-AMP => AMP. N6-(1,2-Dicarboxyethyl)-AMP <=> Fumarate + AMP (R01083, EC 4.3.2.2). Catalysed by adenylosuccinate lyase: purB (ABEF79_10460).
Step 3: AMP => ADP. ATP + AMP <=> 2 ADP (R00127, EC 2.7.4.3). Catalysed by adenylate kinase: adk (ABEF79_11165).
Step 4: ADP => ATP. ATP + NDP <=> ADP + Nucleoside triphosphate (R00331, EC 2.7.4.6). Catalysed by nucleoside-diphosphate kinase: ndk.

[Biotin biosynthesis, pimeloyl-ACP/CoA => biotin (module M00123, complete in this genome)]
Step 1: Pimeloyl-[acyl-carrier protein] => 8-Amino-7-oxononanoate. Reaction R10124.
Step 2: New starting compound: Pimeloyl-CoA => 8-Amino-7-oxononanoate. Reaction R03210.
Step 3: 8-Amino-7-oxononanoate => 7,8-Diaminononanoate. S-Adenosyl-L-methionine + 8-Amino-7-oxononanoate <=> S-Adenosyl-4-methylthio-2-oxobutanoate + 7,8-Diaminononanoate (R03231, EC 2.6.1.62). Catalysed by adenosylmethionine---8-amino-7-oxononanoate aminotransferase: bioA (ABEF79_11960).
Step 4: 7,8-Diaminononanoate => Dethiobiotin. ATP + 7,8-Diaminononanoate + CO2 <=> ADP + Orthophosphate + Dethiobiotin (R03182, EC 6.3.3.3). Catalysed by dethiobiotin synthetase: bioD (ABEF79_11945).
Step 5: Dethiobiotin => Biotin. Dethiobiotin + Sulfur donor + 2 S-Adenosyl-L-methionine + 2 e- + 2 H+ <=> Biotin + 2 L-Methionine + 2 5'-Deoxyadenosine (R01078, EC 2.8.1.6). Catalysed by biotin synthase: bioB (ABEF79_11970).

[Glutathione biosynthesis, glutamate => glutathione (module M00118, complete in this genome)]
Step 1: L-Glutamate => gamma-L-Glutamyl-L-cysteine. ATP + L-Glutamate + L-Cysteine <=> ADP + Orthophosphate + gamma-L-Glutamyl-L-cysteine (R00894, EC 6.3.2.2). Catalysed by glutamate---cysteine ligase: gshA (ABEF79_00435).
Step 2: gamma-L-Glutamyl-L-cysteine => Glutathione. ATP + gamma-L-Glutamyl-L-cysteine + Glycine <=> ADP + Orthophosphate + Glutathione (R00497, EC 6.3.2.3). Catalysed by glutathione synthase: gshB (ABEF79_00595).

[Siroheme biosynthesis, glutamyl-tRNA => siroheme (module M00846, partly present)]
Step 1: L-Glutamyl-tRNA(Glu) => (S)-4-Amino-5-oxopentanoate. Reaction R04109 (hemA), as in step 2 of module M00121.
Step 2: (S)-4-Amino-5-oxopentanoate => 5-Aminolevulinate. Reaction R02272 (hemL), as in step 3 of module M00121.
Step 3: 5-Aminolevulinate => Porphobilinogen. Reaction R00036 (hemB), as in step 4 of module M00121.
Step 4: Porphobilinogen => Hydroxymethylbilane. Reaction R00084 (hemC), as in step 5 of module M00121.
Step 5: Hydroxymethylbilane => Uroporphyrinogen III. Reaction R03165.
Step 6: Uroporphyrinogen III => Precorrin 2. 2 S-Adenosyl-L-methionine + Uroporphyrinogen III <=> 2 S-Adenosyl-L-homocysteine + Precorrin 2 (R03194, EC 2.1.1.107). Catalysed by uroporphyrin-III C-methyltransferase / precorrin-2 dehydrogenase / sirohydrochlorin ferrochelatase: cysG (ABEF79_03990).
Step 7: Precorrin 2 => Sirohydrochlorin. Precorrin 2 + NAD+ <=> Sirohydrochlorin + NADH + H+ (R03947, EC 1.3.1.76). Catalysed by uroporphyrin-III C-methyltransferase / precorrin-2 dehydrogenase / sirohydrochlorin ferrochelatase: cysG.
Step 8: Sirohydrochlorin => Siroheme. Siroheme + 2 H+ <=> Fe2+ + Sirohydrochlorin (R02864, EC 4.99.1.4). Catalysed by uroporphyrin-III C-methyltransferase / precorrin-2 dehydrogenase / sirohydrochlorin ferrochelatase: cysG.

[Ubiquinone biosynthesis, prokaryotes, chorismate (+ polyprenyl-PP) => ubiquinol (module M00117, partly present)]
Step 1: Chorismate <=> 4-Hydroxybenzoate. Reaction R01302.
Step 2: 4-Hydroxybenzoate + all-trans-Polyprenyl diphosphate => 4-Hydroxy-3-polyprenylbenzoate. all-trans-Polyprenyl diphosphate + 4-Hydroxybenzoate <=> 4-Hydroxy-3-polyprenylbenzoate + Diphosphate (R05000, EC 2.5.1.39). Catalysed by 4-hydroxybenzoate polyprenyltransferase: ubiA (ABEF79_10725).
Step 3: 4-Hydroxy-3-polyprenylbenzoate => 2-Polyprenylphenol. Reaction R04985.
Step 4: 2-Polyprenylphenol => 2-Polyprenyl-6-hydroxyphenol. Reaction R08768.
Step 5: 2-Polyprenyl-6-hydroxyphenol => 2-Polyprenyl-6-methoxyphenol. 2-Polyprenyl-6-hydroxyphenol + S-Adenosyl-L-methionine <=> 2-Polyprenyl-6-methoxyphenol + S-Adenosyl-L-homocysteine (R08769, EC 2.1.1.222). Catalysed by 2-polyprenyl-6-hydroxyphenyl methylase / 3-demethylubiquinone-9 3-methyltransferase: ubiG (ABEF79_00250).
Step 6: 2-Polyprenyl-6-methoxyphenol => 2-Methoxy-6-all-trans-polyprenyl-1,4-benzoquinol. 2-Polyprenyl-6-methoxyphenol + Oxygen <=> 2-Methoxy-6-all-trans-polyprenyl-1,4-benzoquinol + H2O (R12658, EC 1.14.13.-). Catalysed by 2-octaprenyl-6-methoxyphenol hydroxylase: ubiH (ABEF79_11035).
Step 7: 2-Methoxy-6-all-trans-polyprenyl-1,4-benzoquinol => 5-Methoxy-2-methyl-3-(all-trans-polyprenyl)benzene-1,4-diol. S-Adenosyl-L-methionine + 2-Methoxy-6-all-trans-polyprenyl-1,4-benzoquinol <=> S-Adenosyl-L-homocysteine + 5-Methoxy-2-methyl-3-(all-trans-polyprenyl)benzene-1,4-diol (R09737, EC 2.1.1.201). Catalysed by demethylmenaquinone methyltransferase / 2-methoxy-6-polyprenyl-1,4-benzoquinol methylase: ubiE (ABEF79_01540).
Step 8: 5-Methoxy-2-methyl-3-(all-trans-polyprenyl)benzene-1,4-diol => 3-Demethylubiquinol. Reaction R12067.
Step 9: 3-Demethylubiquinol => Ubiquinol. S-Adenosyl-L-methionine + 3-Demethylubiquinol <=> S-Adenosyl-L-homocysteine + Ubiquinol (R12657, EC 2.1.1.64). Catalysed by 2-polyprenyl-6-hydroxyphenyl methylase / 3-demethylubiquinone-9 3-methyltransferase: ubiG.

[Pyridoxal phosphate biosynthesis, erythrose-4P => pyridoxal-P (module M00124, partly present)]
Step 1: D-Erythrose 4-phosphate <=> 4-Phospho-D-erythronate. Reaction R01825.
Step 2: 4-Phospho-D-erythronate <=> 2-Oxo-3-hydroxy-4-phosphobutanoate. Reaction R04210.
Step 3: 2-Oxo-3-hydroxy-4-phosphobutanoate <=> O-Phospho-4-hydroxy-L-threonine. O-Phospho-4-hydroxy-L-threonine + 2-Oxoglutarate <=> 2-Oxo-3-hydroxy-4-phosphobutanoate + L-Glutamate (R05085, EC 2.6.1.52). Catalysed by phosphoserine aminotransferase: serC (ABEF79_04590).
Step 4: O-Phospho-4-hydroxy-L-threonine => 2-Amino-3-oxo-4-phosphonooxybutyrate. O-Phospho-4-hydroxy-L-threonine + NAD+ <=> 2-Amino-3-oxo-4-phosphonooxybutyrate + NADH + H+ (R05681, EC 1.1.1.262). Catalysed by 4-hydroxythreonine-4-phosphate dehydrogenase: pdxA (ABEF79_12620).
Step 5: 2-Amino-3-oxo-4-phosphonooxybutyrate => 3-Amino-2-oxopropyl phosphate. 2-Amino-3-oxo-4-phosphonooxybutyrate <=> 3-Amino-2-oxopropyl phosphate + CO2 (R07406, EC 1.1.1.262). Catalysed by 4-hydroxythreonine-4-phosphate dehydrogenase: pdxA.
Step 6: 3-Amino-2-oxopropyl phosphate => Pyridoxine phosphate. 3-Amino-2-oxopropyl phosphate + 1-Deoxy-D-xylulose 5-phosphate <=> Pyridoxine phosphate + Orthophosphate + 2 H2O (R05838, EC 2.6.99.2). Catalysed by pyridoxine 5-phosphate synthase: pdxJ (ABEF79_04980).
Step 7: Pyridoxine phosphate => Pyridoxal phosphate. Pyridoxine phosphate + Oxygen <=> Hydrogen peroxide + Pyridoxal phosphate (R00278, EC 1.4.3.5). Catalysed by pyridoxamine 5'-phosphate oxidase: pdxH (ABEF79_00700).

[Pantothenate biosynthesis, valine/L-aspartate => pantothenate (module M00119, partly present)]
Step 1: L-Valine <=> 3-Methyl-2-oxobutanoic acid. L-Valine + 2-Oxoglutarate <=> 3-Methyl-2-oxobutanoic acid + L-Glutamate (R01214, EC 2.6.1.42). Catalysed by branched-chain amino acid aminotransferase: ABEF79_02660.
Step 2: 3-Methyl-2-oxobutanoic acid => 2-Dehydropantoate. 5,10-Methylenetetrahydrofolate + 3-Methyl-2-oxobutanoic acid + H2O <=> Tetrahydrofolate + 2-Dehydropantoate (R01226, EC 2.1.2.11). Catalysed by 3-methyl-2-oxobutanoate hydroxymethyltransferase: panB (ABEF79_02625).
Step 3: 2-Dehydropantoate => (R)-Pantoate. Reaction R02472.
Step 4: New starting compound: L-Aspartate => beta-Alanine. L-Aspartate <=> beta-Alanine + CO2 (R00489, EC 4.1.1.11). Catalysed by aspartate 1-decarboxylase: panD (ABEF79_04100).
Step 5: (R)-Pantoate + beta-Alanine => Pantothenate. ATP + (R)-Pantoate + beta-Alanine <=> AMP + Diphosphate + Pantothenate (R02473, EC 6.3.2.1). Catalysed by pantoate--beta-alanine ligase: panC (ABEF79_02630).

[C1-unit interconversion, prokaryotes (module M00140, partly present)]
Step 1: Tetrahydrofolate => 5,10-Methylenetetrahydrofolate. 5,10-Methylenetetrahydrofolate + Glycine + H2O <=> Tetrahydrofolate + L-Serine (R00945, EC 2.1.2.1). Catalysed by glycine hydroxymethyltransferase: glyA (ABEF79_05145).
Step 2: 5,10-Methylenetetrahydrofolate <=> 5,10-Methenyltetrahydrofolate. 5,10-Methylenetetrahydrofolate + NADP+ <=> 5,10-Methenyltetrahydrofolate + NADPH (R01220, EC 1.5.1.5). Catalysed by methylenetetrahydrofolate dehydrogenase (NADP+) / methenyltetrahydrofolate cyclohydrolase: folD (ABEF79_11275), folD (ABEF79_16175).
Step 3: 5,10-Methenyltetrahydrofolate <=> 10-Formyltetrahydrofolate. 5,10-Methenyltetrahydrofolate + H2O <=> 10-Formyltetrahydrofolate + H+ (R01655, EC 3.5.4.9). Catalysed by methylenetetrahydrofolate dehydrogenase (NADP+) / methenyltetrahydrofolate cyclohydrolase: folD.
Step 4: 10-Formyltetrahydrofolate => Tetrahydrofolate. Reaction R00943.

[NAD biosynthesis, aspartate => quinolinate => NAD (module M00115, partly present)]
Step 1: L-Aspartate => Iminoaspartate. L-Aspartate + Oxygen <=> Iminoaspartate + Hydrogen peroxide (R00481, EC 1.4.3.16). Catalysed by L-aspartate oxidase: nadB (ABEF79_04930).
Step 2: Iminoaspartate => Quinolinate. Quinolinate + 2 H2O + Orthophosphate <=> Iminoaspartate + Glycerone phosphate (R04292, EC 2.5.1.72). Catalysed by quinolinate synthase: nadA (ABEF79_12705).
Step 3: Quinolinate => Nicotinate D-ribonucleotide. Nicotinate D-ribonucleotide + Diphosphate + CO2 <=> Quinolinate + 5-Phospho-alpha-D-ribose 1-diphosphate (R03348, EC 2.4.2.19). Catalysed by nicotinate-nucleotide pyrophosphorylase (carboxylating): nadC (ABEF79_00280).
Step 4: Nicotinate D-ribonucleotide => Deamino-NAD+. Reaction R03005.
Step 5: Deamino-NAD+ => NAD+. Reaction R00189 or R00257.

[Thiamine biosynthesis, archaea, AIR (+ NAD+) => TMP/TPP (module M00896, partly present)]
Step 1: Glycine + NAD+ => ADP-5-ethyl-4-methylthiazole-2-carboxylate. Reaction R12026.
Step 2: ADP-5-ethyl-4-methylthiazole-2-carboxylate => 2-(2-Carboxy-4-methylthiazol-5-yl)ethyl phosphate. Reaction R10711.
Step 3: New starting compound: Aminoimidazole ribotide => 4-Amino-2-methyl-5-(phosphooxymethyl)pyrimidine. Aminoimidazole ribotide + S-Adenosyl-L-methionine <=> 4-Amino-2-methyl-5-(phosphooxymethyl)pyrimidine + 5'-Deoxyadenosine + L-Methionine + Formate + CO (R03472, EC 4.1.99.17). Catalysed by phosphomethylpyrimidine synthase: thiC (ABEF79_14485).
Step 4: 4-Amino-2-methyl-5-(phosphooxymethyl)pyrimidine => 4-Amino-5-hydroxymethyl-2-methylpyrimidine diphosphate. Reaction R04509.
Step 5: 4-Amino-5-hydroxymethyl-2-methylpyrimidine diphosphate + 2-(2-Carboxy-4-methylthiazol-5-yl)ethyl phosphate => Thiamin monophosphate. 4-Amino-5-hydroxymethyl-2-methylpyrimidine diphosphate + 2-(2-Carboxy-4-methylthiazol-5-yl)ethyl phosphate <=> Thiamin monophosphate + Diphosphate + CO2 (R10712, EC 2.5.1.3). Catalysed by thiamine-phosphate pyrophosphorylase: thiE (ABEF79_09795).
Step 6: Thiamin monophosphate => Thiamin diphosphate. ATP + Thiamin monophosphate <=> ADP + Thiamin diphosphate (R00617, EC 2.7.4.16). Catalysed by thiamine-monophosphate kinase: thiL (ABEF79_15675).

[Further reactions]
  GTP => 2,5-Diamino-6-(5-phospho-D-ribosylamino)pyrimidin-4(3H)-one. GTP + 4 H2O <=> Formate + 2,5-Diamino-6-(5-phospho-D-ribosylamino)pyrimidin-4(3H)-one + 2 Orthophosphate (R00425, EC 3.5.4.25). Catalysed by GTP cyclohydrolase II: ribA (ABEF79_13810); 3,4-dihydroxy 2-butanone 4-phosphate synthase / GTP cyclohydrolase II: ribBA (ABEF79_15660).
  2,5-Diamino-6-(5-phospho-D-ribosylamino)pyrimidin-4(3H)-one => 5-Amino-6-(5'-phosphoribosylamino)uracil. 2,5-Diamino-6-(5-phospho-D-ribosylamino)pyrimidin-4(3H)-one + H2O <=> 5-Amino-6-(5'-phosphoribosylamino)uracil + Ammonia (R03459, EC 3.5.4.26). Catalysed by diaminohydroxyphosphoribosylaminopyrimidine deaminase / 5-amino-6-(5-phosphoribosylamino)uracil reductase: ribD (ABEF79_14645).
  5-Amino-6-(5'-phosphoribosylamino)uracil => 5-Amino-6-(5'-phospho-D-ribitylamino)uracil. 5-Amino-6-(5'-phospho-D-ribitylamino)uracil + NADP+ <=> 5-Amino-6-(5'-phosphoribosylamino)uracil + NADPH + H+ (R03458, EC 1.1.1.193). Catalysed by diaminohydroxyphosphoribosylaminopyrimidine deaminase / 5-amino-6-(5-phosphoribosylamino)uracil reductase: ribD.
  D-Ribulose 5-phosphate => L-3,4-Dihydroxybutan-2-one 4-phosphate. D-Ribulose 5-phosphate <=> L-3,4-Dihydroxybutan-2-one 4-phosphate + Formate (R07281, EC 4.1.99.12). Catalysed by 3,4-dihydroxy 2-butanone 4-phosphate synthase: ribB (ABEF79_04085); 3,4-dihydroxy 2-butanone 4-phosphate synthase / GTP cyclohydrolase II: ribBA.
  5-Amino-6-(1-D-ribitylamino)uracil + L-3,4-Dihydroxybutan-2-one 4-phosphate => 6,7-Dimethyl-8-(D-ribityl)lumazine. 5-Amino-6-(1-D-ribitylamino)uracil + L-3,4-Dihydroxybutan-2-one 4-phosphate <=> 6,7-Dimethyl-8-(D-ribityl)lumazine + 2 H2O + Orthophosphate (R04457, EC 2.5.1.78). Catalysed by 6,7-dimethyl-8-ribityllumazine synthase: ribE (ABEF79_15665).
  Demethylmenaquinol => Menaquinol. Demethylmenaquinol + S-Adenosyl-L-methionine <=> Menaquinol + S-Adenosyl-L-homocysteine (R09736, EC 2.1.1.163). Catalysed by demethylmenaquinone methyltransferase / 2-methoxy-6-polyprenyl-1,4-benzoquinol methylase: ubiE.
  Coproporphyrin III => Fe-coproporphyrin III. Fe-coproporphyrin III + 2 H+ <=> Coproporphyrin III + Fe2+ (R11329, EC 4.99.1.9). Catalysed by protoporphyrin/coproporphyrin ferrochelatase: hemH.
  Glycine => Iminoglycine. Glycine + Oxygen <=> Iminoglycine + Hydrogen peroxide (R07463, EC 1.4.3.19). Catalysed by glycine oxidase: thiO (ABEF79_12100).
  7,8-Dihydroneopterin => 6-(Hydroxymethyl)-7,8-dihydropterin. 7,8-Dihydroneopterin <=> Glycolaldehyde + 6-(Hydroxymethyl)-7,8-dihydropterin (R03504, EC 4.1.2.25). Catalysed by 7,8-dihydroneopterin aldolase/epimerase/oxygenase: folB (ABEF79_06805).
  6-(Hydroxymethyl)-7,8-dihydropterin => Dihydropteroate. 6-(Hydroxymethyl)-7,8-dihydropterin + 4-Aminobenzoate <=> Dihydropteroate + H2O (R03066, EC 2.5.1.15). Catalysed by dihydropteroate synthase: folP (ABEF79_04295).
  6-Hydroxymethyl-7,8-dihydropterin diphosphate => Dihydropteroate. 6-Hydroxymethyl-7,8-dihydropterin diphosphate + 4-Aminobenzoate <=> Diphosphate + Dihydropteroate (R03067, EC 2.5.1.15). Catalysed by dihydropteroate synthase: folP.
  Dihydropteroate => Dihydrofolate. ATP + Dihydropteroate + L-Glutamate <=> ADP + Orthophosphate + Dihydrofolate (R02237, EC 6.3.2.12, 6.3.2.17). Catalysed by dihydrofolate synthase / folylpolyglutamate synthase: folC (ABEF79_12740).
  D-Glucose 1-phosphate => UDP-glucose. UTP + D-Glucose 1-phosphate <=> Diphosphate + UDP-glucose (R00289, EC 2.7.7.9). Catalysed by UTP--glucose-1-phosphate uridylyltransferase: galU (ABEF79_15715).
  Pantetheine 4'-phosphate => Dephospho-CoA. ATP + Pantetheine 4'-phosphate <=> Diphosphate + Dephospho-CoA (R03035, EC 2.7.7.3). Catalysed by pantetheine-phosphate adenylyltransferase: coaD (ABEF79_04195).
  L-Glutamine => Carbamoyl phosphate. 2 ATP + L-Glutamine + HCO3- + H2O <=> 2 ADP + Orthophosphate + L-Glutamate + Carbamoyl phosphate (R00575, EC 6.3.5.5). Catalysed by carbamoyl-phosphate synthase large subunit: carB (ABEF79_04250); carbamoyl-phosphate synthase small subunit: carA (ABEF79_04255).
  Orotate + 5-Phospho-alpha-D-ribose 1-diphosphate => Orotidine 5'-phosphate. Orotidine 5'-phosphate + Diphosphate <=> Orotate + 5-Phospho-alpha-D-ribose 1-diphosphate (R01870, EC 2.4.2.10). Catalysed by orotate phosphoribosyltransferase: pyrE (ABEF79_00585).
  Orotidine 5'-phosphate => UMP. Orotidine 5'-phosphate <=> UMP + CO2 (R00965, EC 4.1.1.23). Catalysed by orotidine-5'-phosphate decarboxylase: pyrF (ABEF79_06390).
  Dephospho-CoA => CoA. ATP + Dephospho-CoA <=> ADP + CoA (R00130, EC 2.7.1.24). Catalysed by dephospho-CoA kinase: coaE (ABEF79_14430).
  GTP => (8S)-3',8-Cyclo-7,8-dihydroguanosine 5'-triphosphate. GTP + S-Adenosyl-L-methionine + Reduced acceptor <=> (8S)-3',8-Cyclo-7,8-dihydroguanosine 5'-triphosphate + 5'-Deoxyadenosine + L-Methionine + Acceptor (R09394, EC 4.1.99.22). Catalysed by GTP 3',8-cyclase: moaA (ABEF79_07540).
  (8S)-3',8-Cyclo-7,8-dihydroguanosine 5'-triphosphate => Precursor Z. (8S)-3',8-Cyclo-7,8-dihydroguanosine 5'-triphosphate + H2O <=> Precursor Z + Diphosphate (R11372, EC 4.6.1.17). Catalysed by cyclic pyranopterin monophosphate synthase: moaCB (ABEF79_07525).
  8-Amino-7-(carboxyamino)nonanoate => Dethiobiotin. 8-Amino-7-(carboxyamino)nonanoate + ATP <=> Dethiobiotin + ADP + Orthophosphate (R12934, EC 6.3.3.3). Catalysed by dethiobiotin synthetase: bioD.
  4-Amino-4-deoxychorismate => 4-Aminobenzoate. 4-Amino-4-deoxychorismate <=> 4-Aminobenzoate + Pyruvate (R05553, EC 4.1.3.38). Catalysed by 4-amino-4-deoxychorismate lyase: pabC (ABEF79_04900).
  Heme => Heme O. Heme + H2O + trans,trans-Farnesyl diphosphate <=> Heme O + Diphosphate (R07411, EC 2.5.1.141). Catalysed by heme o synthase: cyoE (ABEF79_06690).
  GTP => 7,8-Dihydroneopterin 3'-triphosphate. GTP + H2O <=> 7,8-Dihydroneopterin 3'-triphosphate + Formate (R00424, EC 3.5.4.16). Catalysed by GTP cyclohydrolase IA: folE (ABEF79_10770).
  4-Methyl-5-(2-phosphooxyethyl)thiazole + 4-Amino-5-hydroxymethyl-2-methylpyrimidine diphosphate => Thiamin monophosphate. 4-Amino-5-hydroxymethyl-2-methylpyrimidine diphosphate + 4-Methyl-5-(2-phosphooxyethyl)thiazole <=> Diphosphate + Thiamin monophosphate (R03223, EC 2.5.1.3). Catalysed by thiamine-phosphate pyrophosphorylase: thiE.
  Tetrahydrofolate <=> THF-L-glutamate. ATP + Tetrahydrofolate + L-Glutamate <=> ADP + Orthophosphate + THF-L-glutamate (R00942, EC 6.3.2.17). Catalysed by dihydrofolate synthase / folylpolyglutamate synthase: folC.
  5-(2-Hydroxyethyl)-4-methylthiazole => 4-Methyl-5-(2-phosphooxyethyl)thiazole. ATP + 5-(2-Hydroxyethyl)-4-methylthiazole <=> ADP + 4-Methyl-5-(2-phosphooxyethyl)thiazole (R04448, EC 2.7.1.50). Catalysed by hydroxyethylthiazole kinase: thiM (ABEF79_06450).
  L-Methionine => S-Adenosyl-L-methionine. Orthophosphate + Diphosphate + S-Adenosyl-L-methionine <=> ATP + L-Methionine + H2O (R00177, EC 2.5.1.6). Catalysed by S-adenosylmethionine synthetase: metK (ABEF79_09640).
  Nicotinamide => Nicotinate. Nicotinamide + H2O <=> Nicotinate + Ammonia (R01268, EC 3.5.1.19). Catalysed by nicotinamidase/pyrazinamidase: pncA (ABEF79_00340).
  Nicotinate => Nicotinate D-ribonucleotide. Nicotinate D-ribonucleotide + Diphosphate + ADP + Orthophosphate <=> Nicotinate + 5-Phospho-alpha-D-ribose 1-diphosphate + ATP + H2O + H+ (R01724, EC 6.3.4.21). Catalysed by nicotinate phosphoribosyltransferase: pncB (ABEF79_00380).
  THF-polyglutamate <=> THF-polyglutamate. ATP + THF-polyglutamate(n) + L-Glutamate <=> ADP + Orthophosphate + THF-polyglutamate(n+1) (R04241, EC 6.3.2.17). Catalysed by dihydrofolate synthase / folylpolyglutamate synthase: folC.

[Modules complete in this genome]
  Adenine ribonucleotide biosynthesis, IMP => ADP,ATP (M00049)
  Pyrimidine ribonucleotide biosynthesis, UMP => UDP/UTP,CDP/CTP (M00052)
  Glutathione biosynthesis, glutamate => glutathione (M00118)
  Coenzyme A biosynthesis, pantothenate => CoA (M00120)
  Heme biosynthesis, plants and bacteria, glutamate => heme (M00121)
  Biotin biosynthesis, pimeloyl-ACP/CoA => biotin (M00123)
  Pimeloyl-ACP biosynthesis, BioC-BioH pathway, malonyl-ACP => pimeloyl-ACP (M00572)
  Lipoic acid biosynthesis, plants and bacteria, octanoyl-ACP => dihydrolipoyl-E2/H (M00881)
